AGORA2 Blautia nov ERR2230071: Glyoxylate and dicarboxylate metabolism
Organism: Blautia nov ERR2230071
4 reactions and 8 genes.

- glyoxylate + H2O + NAD+ => 2 H+ + NADH + oxalate(2-) in the cytosol. Glyoxylate Oxidase, encoded by ERR2230071.contigs.RAST.CDS.873.
- H+ + (S)-lactaldehyde + NADH <=> (S)-propane-1,2-diol + NAD+ in the cytosol. lacaldehyde reductase (S-propane-1,2-diol forming) (EC 1.1.1.77), encoded by ERR2230071.contigs.RAST.CDS.1486.
- 2-phosphonatoglycolate(3-) + H2O => glycolate + phosphate in the cytosol. Phosphoglycolate Phosphatase (EC 3.1.3.18), encoded by ERR2230071.contigs.RAST.CDS.1086 or ERR2230071.contigs.RAST.CDS.3828.
- L-tartrate => H2O + Oxaloacetate in the cytosol. L(+)-tartrate dehydratase (EC 4.2.1.32), encoded by (ERR2230071.contigs.RAST.CDS.38 or ERR2230071.contigs.RAST.CDS.1337) or (ERR2230071.contigs.RAST.CDS.1338 or ERR2230071.contigs.RAST.CDS.37).

Genes: ERR2230071.contigs.RAST.CDS.873, ERR2230071.contigs.RAST.CDS.1486, ERR2230071.contigs.RAST.CDS.1086, ERR2230071.contigs.RAST.CDS.3828, ERR2230071.contigs.RAST.CDS.38, ERR2230071.contigs.RAST.CDS.1337, ERR2230071.contigs.RAST.CDS.1338, ERR2230071.contigs.RAST.CDS.37